A KEGG organism pathway
Organism: Xylella fastidiosa 9a5c (Prokaryotes > Bacteria > other Gammaproteobacteria > Xylella)
Derived from the reference map by orthology, which does not show that the pathway is active here.

Reactions
beta-Alanine => Pantothenate. ATP + (R)-Pantoate + beta-Alanine <=> AMP + Diphosphate + Pantothenate (R02473, EC 6.3.2.1). Catalysed by pantoate--beta-alanine ligase: XF_0230.
L-Aspartate => beta-Alanine. L-Aspartate <=> beta-Alanine + CO2 (R00489, EC 4.1.1.11). Catalysed by aspartate 1-decarboxylase: XF_0231.

Name of this pathway: beta-Alanine metabolism - Xylella fastidiosa 9a5c
KEGG pathway xfa00410
Class: Metabolism > Metabolism of other amino acids
